One subsystem of Model Exported from COBRA Toolbox (emilpaulitz/PCM), a genome-scale metabolic model of an organism or community that the file does not name: 26 reactions.

1. C00026[c]_EX
   <=> alpha-Ketoglutarate, 2-Oxoglutarate [cytosol] + 5 constraint for import of oxaloacetate wrt carbon balance [chloroplast]

2. C00022[c]_EX
   <=> Pyruvate [cytosol] + 3 constraint for import of oxaloacetate wrt carbon balance [chloroplast]

Boundary reactions, cytosol, both ways: Adenosine 5-triphosphate; Adenosine 5-diphosphate; Orthophosphate; Glucose; Oxaloacetate; Phosphoenolpyruvate; Dihydroxyacetone phosphate; Glyceraldehyde 3-phosphate; Malate; Glycolate; 3-Phosphoglycerate; D-Ribulose 5-phosphate; Maltose; D-Xylulose 5-phosphate; D-glycerate; D-Erythrose 4-phosphate; gamma-L-Glutamyl-L-cysteine; 5,6,7,8-Tetrahydrofolate; Ammonia; Selenate.

Boundary reactions, chloroplast, leaves the system: D-Alanine.

Boundary reactions, chloroplast, both ways: Pseudouridine; Hydrogen cyanide.

Boundary reactions, cytosol, leaves the system: Selenohomocysteine.

Subsystem: exchange